SGB_006 (petemeng/metagenomics-best-practices): 4-deoxy-L-threo-hex-4-enopyranuronate degradation
Organism: an organism or community that the file does not name
4 reactions and 4 genes.

1. 2-dehydro-3-deoxy-D-galactonate-6-phosphate D-glyceraldehyde-3-phosphate-lyase (pyruvate-forming) (rxn00783_c0), EC 4.1.2.55, 4.1.2.14
   2-Dehydro-3-deoxy-D-galactonate 6-phosphate <=> Pyruvate + Glyceraldehyde3-phosphate  (cytosol)
   Genes: SGB_006__k141_41651_2

2. 2-dehydro-3-deoxy-D-gluconate-6-phosphate D-glyceraldehyde-3-phosphate-lyase (rxn03884_c0), EC 4.1.2.55, 4.1.2.14
   2-Keto-3-deoxy-6-phosphogluconate <=> Pyruvate + Glyceraldehyde3-phosphate  (cytosol)
   Genes: SGB_006__k141_41651_2

3. D-4-Hydroxy-2-oxoglutarate glyoxylate-lyase (rxn15044_c0), EC 4.1.1.112
   (2R)-2-hydroxy-4-oxopentanedioate <=> Pyruvate + Glyoxalate  (cytosol)
   Genes: SGB_006__k141_14946_10 or SGB_006__k141_33522_3 or SGB_006__k141_41651_2 or SGB_006__k141_901_4

4. 2-Dehydro-3-deoxy-D-gluconate:NAD+ 5-oxidoreductase (rxn01124_c0), EC 1.1.1.125
   NAD + 2-keto-3-deoxygluconate <=> H+ + NADH + 2,5-Diketo-3-deoxy-D-gluconate  (cytosol)